One subsystem of SRR22360819_bin.13 (ParkinsonLab/Chicken_microbiome), a genome-scale metabolic model of an organism or community that the file does not name: 19 reactions and 3 genes.

1. diphosphate:D-fructose-6-phosphate 1-phosphotransferase, EC 2.7.1.90
   PPi + D-fructose-6-phosphate => H+ + Phosphate + D-fructose-1,6-bisphosphate  (cytosol)
   Genes: k141_131576_9504_8443

2. D-fructose-1,6-bisphosphate D-glyceraldehyde-3-phosphate-lyase (glycerone-phosphate-forming), EC 4.1.2.13, 4.1.2.7
   D-fructose-1,6-bisphosphate <=> Glyceraldehyde3-phosphate + Glycerone-phosphate  (cytosol)

3. Sedoheptulose 1,7-bisphosphate D-glyceraldehyde-3-phosphate-lyase, EC 4.1.2.13, 4.1.2.7
   Sedoheptulose 1,7-bisphosphate <=> Glycerone-phosphate + D-Erythrose4-phosphate  (cytosol)

4. D-Fructose 1-phosphate D-glyceraldehyde-3-phosphate-lyase, EC 4.1.2.13, 4.1.2.7
   D-fructose-1-phosphate <=> Glycerone-phosphate + D-Glyceraldehyde  (cytosol)

5. beta-D-fructose-1,6-bisphosphate D-glyceraldehyde-3-phosphate-lyase (glycerone-phosphate-forming), EC 4.1.2.13, 4.1.2.7
   1,6-di-O-phosphonato-beta-D-fructofuranose <=> Glyceraldehyde3-phosphate + Glycerone-phosphate  (cytosol)

6. D-Fructose 6-phosphate:D-glyceraldehyde-3-phosphate glycolaldehyde transferase, EC 2.2.1.1
   D-fructose-6-phosphate + Glyceraldehyde3-phosphate <=> D-Xylulose5-phosphate + D-Erythrose4-phosphate  (cytosol)
   Genes: k141_133631_1817_3

7. D-Ribulose-5-phosphate 3-epimerase, EC 5.1.3.1
   D-Ribulose5-phosphate <=> D-Xylulose5-phosphate  (cytosol)
   Genes: k141_125321_2012_1383

8. Sedoheptulose-7-phosphate:D-glyceraldehyde-3-phosphate glycolaldehyde transferase, EC 2.2.1.1
   Glyceraldehyde3-phosphate + Sedoheptulose7-phosphate <=> ribose-5-phosphate + D-Xylulose5-phosphate  (cytosol)
   Genes: k141_133631_1817_3

9. D-ribose-5-phosphate aldose-ketose-isomerase, EC 5.3.1.6
   ribose-5-phosphate <=> D-Ribulose5-phosphate  (cytosol)

10. D-ribose-5-phosphate aldose-ketose-isomerase, EC 5.3.1.6
   alpha-D-Ribose 5-phosphate <=> D-Ribulose5-phosphate  (cytosol)

11. sedoheptulose-7-phosphate:D-glyceraldehyde-3-phosphate glycolaldehydetransferase, EC 2.2.1.1
   ribose-5-phosphate + Aminofructose 6-phosphate <=> Sedoheptulose7-phosphate + Iminoerythrose 4-phosphate  (cytosol)
   Genes: k141_133631_1817_3

12. D-Sedoheptulose-7-phosphate:thiamin diphosphate glycolaldehydetransferase, EC 2.2.1.1
   TPP + Sedoheptulose7-phosphate <=> ribose-5-phosphate + 2-(1,2-Dihydroxyethyl)-TPP  (cytosol)
   Genes: k141_133631_1817_3

13. D-xylulose-5-phosphate:thiamin diphosphate glycolaldehydetransferase, EC 2.2.1.1
   TPP + D-Xylulose5-phosphate <=> Glyceraldehyde3-phosphate + 2-(1,2-Dihydroxyethyl)-TPP  (cytosol)
   Genes: k141_133631_1817_3

14. Sedoheptulose-7-phosphate:D-glyceraldehyde-3-phosphate glycolaldehyde transferase, EC 2.2.1.1
   Glyceraldehyde3-phosphate + Sedoheptulose7-phosphate <=> D-Xylulose5-phosphate + alpha-D-Ribose 5-phosphate  (cytosol)
   Genes: k141_133631_1817_3

15. beta-D-Fructose 6-phosphate:D-glyceraldehyde-3-phosphate glycolaldehyde transferase, EC 2.2.1.1
   Glyceraldehyde3-phosphate + 6-O-phosphonato-beta-D-fructofuranose <=> D-Xylulose5-phosphate + D-Erythrose4-phosphate  (cytosol)
   Genes: k141_133631_1817_3

16. sedoheptulose-7-phosphate:D-glyceraldehyde-3-phosphate glycolaldehydetransferase, EC 2.2.1.1
   Aminofructose 6-phosphate + alpha-D-Ribose 5-phosphate <=> Sedoheptulose7-phosphate + Iminoerythrose 4-phosphate  (cytosol)
   Genes: k141_133631_1817_3

17. D-Sedoheptulose-7-phosphate:thiamin diphosphate glycolaldehydetransferase, EC 2.2.1.1
   TPP + Sedoheptulose7-phosphate <=> 2-(1,2-Dihydroxyethyl)-TPP + alpha-D-Ribose 5-phosphate  (cytosol)
   Genes: k141_133631_1817_3

18. diphosphate:beta-D-fructose-6-phosphate 1-phosphotransferase, EC 2.7.1.90
   PPi + 6-O-phosphonato-beta-D-fructofuranose => H+ + Phosphate + 1,6-di-O-phosphonato-beta-D-fructofuranose  (cytosol)
   Genes: k141_131576_9504_8443

19. Ribulose Phosphate 3 Epimerase, EC 5.1.3.1
   L-ribulose-5-phosphate <=> L-Xylulose 5-phosphate  (cytosol)
   Genes: k141_125321_2012_1383

Genes: k141_131576_9504_8443, k141_133631_1817_3, k141_125321_2012_1383

Subsystem: pentose phosphate pathway (non-oxidative branch) II